ATLASmodel_new (apachecolab/GEM-Generation-Pipeline): Reactions with no subsystem (part 136 of 453)
Organism: an organism or community that the file does not name
133845 reactions.

31298. R25672
   S-Adenosyl-L-methionine|S-Adenosylmethionine|AdoMet|SAM| + L-Valyl-tRNA(Val) <=> S-Adenosyl-L-homocysteine|S-Adenosylhomocysteine| + L-Isoleucyl-tRNA(Ile)

31299. R25673
   S-Adenosyl-L-methionine|S-Adenosylmethionine|AdoMet|SAM| + N-Acetylimidazole <=> S-Adenosyl-L-homocysteine|S-Adenosylhomocysteine| + 1-(1-Oxopropyl)-1H-imidazole

31300. R25680
   S-Adenosyl-L-methionine|S-Adenosylmethionine|AdoMet|SAM| + Dodecanoic acid <=> S-Adenosyl-L-homocysteine|S-Adenosylhomocysteine| + Tridecanoic acid

31301. R131768
   Tridecanoic acid <=> CO2 + Dodecane

31302. R25681
   S-Adenosyl-L-methionine|S-Adenosylmethionine|AdoMet|SAM| + Phenylethanolamine <=> S-Adenosyl-L-homocysteine|S-Adenosylhomocysteine| + (+)-Norephedrine

31303. R19877
   Oxygen + 2 H+ + Amphetamine <=> H2O + (+)-Norephedrine

31304. R22164
   NADH|DPNH|Reducednicotinamide adenine dinucleotide| + H+ + (+)-Norephedrine <=> H2O + NAD+|NAD|Nicotinamideadenine dinucleotide|DPN|Diphosphopyridinenucleotide|Nadide| + Amphetamine

31305. R16993
   H2O + NAD+|NAD|Nicotinamideadenine dinucleotide|DPN|Diphosphopyridinenucleotide|Nadide| + 1-Hydroxy-2-aminoethylphosphonate <=> NADH|DPNH|Reducednicotinamide adenine dinucleotide| + Oxygen + H+ + 2-Aminoethylphosphonate

31306. R10104
   Formaldehyde + FADH2 + 2-Aminoethylphosphonate <=> H2O + FAD + N-Monomethyl-2-aminoethylphosphonate

31307. R25706
   S-Adenosyl-L-methionine|S-Adenosylmethionine|AdoMet|SAM| + 2-Aminoethylphosphonate <=> S-Adenosyl-L-homocysteine|S-Adenosylhomocysteine| + N-Monomethyl-2-aminoethylphosphonate

31308. R25682
   S-Adenosyl-L-methionine|S-Adenosylmethionine|AdoMet|SAM| + Phenylethanolamine <=> S-Adenosyl-L-homocysteine|S-Adenosylhomocysteine| + N-Methylphenylethanolamine

31309. R25687
   S-Adenosyl-L-homocysteine|S-Adenosylhomocysteine| + Feruloylputrescine <=> S-Adenosyl-L-methionine|S-Adenosylmethionine|AdoMet|SAM| + N-Caffeoylputrescine

31310. R25689
   S-Adenosyl-L-methionine|S-Adenosylmethionine|AdoMet|SAM| + O-Propanoylcarnitine <=> S-Adenosyl-L-homocysteine|S-Adenosylhomocysteine| + O-Butanoylcarnitine

31311. R25692
   S-Adenosyl-L-methionine|S-Adenosylmethionine|AdoMet|SAM| + N5-Methyl-L-glutamine <=> S-Adenosyl-L-homocysteine|S-Adenosylhomocysteine| + N5-Ethyl-L-glutamine

31312. R25696
   S-Adenosyl-L-methionine|S-Adenosylmethionine|AdoMet|SAM| + 5-Oxopentanoate <=> S-Adenosyl-L-homocysteine|S-Adenosylhomocysteine| + 5-Oxohexanoic acid

31313. R40592
   Acetyl-CoA|Acetylcoenzyme A| + Glutarate <=> CoA|CoenzymeA|CoA-SH| + CO2 + 5-Oxohexanoic acid

31314. R28277
   CoA|CoenzymeA|CoA-SH| + Prednisolone sodium succinate <=> Succinyl-CoA + Prednisolone

31315. R18829
   2 NADPH + Oxygen + H+ + Prednimustine <=> H2O + 2 NADP+|NADP|Nicotinamideadenine dinucleotide phosphate|beta-Nicotinamideadenine dinucleotide phosphate|TPN|Triphosphopyridinenucleotide| + Chlorambucil + Prednisolone

31316. R126690
   H2O + Prednimustine <=> Chlorambucil + Prednisolone

31317. R28737
   L-Serine + Prednisolone acetate <=> O-Acetyl-L-serine + Prednisolone

31318. R29814
   Phenol + Prednisolone acetate <=> Phenyl acetate + Prednisolone

31319. R29741
   Phenol + 17-O-Acetylajmaline <=> Phenyl acetate + Ajmaline

31320. R26703
   L-Homocysteine + Ajmaline <=> L-Methionine + Norajmaline

31321. R26597
   L-Homocysteine + Sannamycin B <=> L-Methionine + Istamycin Y0

31322. R26598
   L-Homocysteine + Dicrotophos <=> L-Methionine + Monocrotophos

31323. R26600
   L-Homocysteine + Nitromethane <=> L-Methionine + Nitrite

31324. R26604
   L-Homocysteine + N7-Methylguanosine 5'-diphosphate <=> GDP + L-Methionine

31325. R26605
   L-Homocysteine + Methyldiazonium ion <=> L-Methionine + Nitrogen

31326. R26608
   L-Homocysteine + N6-Dimethyladenine in rRNA <=> L-Methionine + rRNA containing N6-methyladenine

31327. R26672
   L-Homocysteine + rRNA containing N6-methyladenine <=> L-Methionine + tRNA adenine

31328. R26340
   5,6,7,8-Tetrahydromethanopterin|H4MPT|Tetrahydromethanopterin| + rRNA containing a single residue of 2'-O-methyladenosine <=> 5-Methyl-5,6,7,8-tetrahydromethanopterin|5-Methyltetrahydromethanopterin|5-Methyl-H4MPT| + tRNA adenine

31329. R129352
   H2O + tRNA containing 6-isopentenyladenosine <=> Prenol + tRNA adenine

31330. R35702
   Prenol + Phenethyl caffeate <=> Phenylethyl alcohol + Prenyl caffeate

31331. R14513
   NADPH + Oxygen + H+ + Ethylbenzene <=> H2O + NADP+|NADP|Nicotinamideadenine dinucleotide phosphate|beta-Nicotinamideadenine dinucleotide phosphate|TPN|Triphosphopyridinenucleotide| + Phenylethyl alcohol

31332. R21235
   Oxygen + 2 H+ + Ethylbenzene <=> H2O + Phenylethyl alcohol

31333. R22154
   NADH|DPNH|Reducednicotinamide adenine dinucleotide| + H+ + Phenylethyl alcohol <=> H2O + NAD+|NAD|Nicotinamideadenine dinucleotide|DPN|Diphosphopyridinenucleotide|Nadide| + Ethylbenzene

31334. R16994
   H2O + NAD+|NAD|Nicotinamideadenine dinucleotide|DPN|Diphosphopyridinenucleotide|Nadide| + (R)-3-Hydroxyhexanoyl-[acp] <=> NADH|DPNH|Reducednicotinamide adenine dinucleotide| + Oxygen + H+ + Hexanoyl-[acp]

31335. R17000
   H2O + NAD+|NAD|Nicotinamideadenine dinucleotide|DPN|Diphosphopyridinenucleotide|Nadide| + 3-Aminopropane-1,2-diol <=> NADH|DPNH|Reducednicotinamide adenine dinucleotide| + Oxygen + H+ + (R)-1-Aminopropan-2-ol

31336. R14854
   H2O + NADP+|NADP|Nicotinamideadenine dinucleotide phosphate|beta-Nicotinamideadenine dinucleotide phosphate|TPN|Triphosphopyridinenucleotide| + 3-Aminopropane-1,2-diol <=> NADPH + Oxygen + H+ + (R)-1-Aminopropan-2-ol

31337. R21346
   Oxygen + 2 H+ + (R)-1-Aminopropan-2-ol <=> H2O + 3-Aminopropane-1,2-diol

31338. R22068
   NADH|DPNH|Reducednicotinamide adenine dinucleotide| + H+ + 3-Aminopropane-1,2-diol <=> H2O + NAD+|NAD|Nicotinamideadenine dinucleotide|DPN|Diphosphopyridinenucleotide|Nadide| + (R)-1-Aminopropan-2-ol

31339. R47538
   (S)-Lactaldehyde + Pyridoxamine phosphate <=> Pyridoxal phosphate + (R)-1-Aminopropan-2-ol

31340. R47464
   Pyridoxamine phosphate + 2-Oxosuccinamate <=> Pyridoxal phosphate + L-Asparagine

31341. R19344
   2 NADPH + Oxygen + H+ + L-Asparaginyl-tRNA(Asn) <=> H2O + 2 NADP+|NADP|Nicotinamideadenine dinucleotide phosphate|beta-Nicotinamideadenine dinucleotide phosphate|TPN|Triphosphopyridinenucleotide| + tRNA + L-Asparagine

31342. R20346
   Oxygen + 2 H+ + L-Asparagine <=> H2O + (2S,3S)-3-Hydroxyasparagine

31343. R21939
   NADH|DPNH|Reducednicotinamide adenine dinucleotide| + H+ + (2S,3S)-3-Hydroxyasparagine <=> H2O + NAD+|NAD|Nicotinamideadenine dinucleotide|DPN|Diphosphopyridinenucleotide|Nadide| + L-Asparagine

31344. R42427
   UDP-glucose + L-Asparagine <=> UDP + N-Glycosyl-L-asparagine

31345. R42897
   L-Asparagine + ADP-glucose <=> ADP + N-Glycosyl-L-asparagine

31346. R43599
   GDP-mannose + L-Asparagine <=> GDP + N-Glycosyl-L-asparagine

31347. R44062
   L-Asparagine + CDP-glucose <=> CDP + N-Glycosyl-L-asparagine

31348. R44002
   CDP + Ginsenoside F1 <=> CDP-glucose + Protopanaxatriol

31349. R42815
   ADP + Ginsenoside F1 <=> ADP-glucose + Protopanaxatriol

31350. R43530
   GDP-mannose + Protopanaxatriol <=> GDP + Ginsenoside F1

31351. R43763
   GDP-mannose + Ginsenoside F1 <=> GDP + Ginsenoside Rg1

31352. R43328
   UDP-L-rhamnose + Ginsenoside Rg1 <=> UDP + Ginsenoside Re

31353. R43762
   GDP-L-fucose + Ginsenoside Rg1 <=> GDP + Ginsenoside Re

31354. R44687
   dTDP-6-deoxy-beta-L-talose + Ginsenoside Rg1 <=> dTDP + Ginsenoside Re

31355. R44270
   Glycogen + dTDP-glucose <=> Amylopectin + dTDP

31356. R44272
   Amylopectin + di-trans,poly-cis-Undecaprenyl diphosphate <=> Polysaccharide + D-Glc-beta-(1->4)-Glc-alpha-1-diphospho-ditrans,octacis-undecaprenol

31357. R44400
   dTDP-glucose + D-Glc-beta-(1->4)-Glc-alpha-1-diphospho-ditrans,octacis-undecaprenol <=> dTDP + D-Man-alpha-(1->3)-D-Glc-beta-(1->4)-D-Glc-alpha-1-diphospho-ditrans,octacis-undecaprenol

31358. R45445
   di-trans,poly-cis-Undecaprenyl diphosphate + Gal-alpha1->3Gal-beta1->4Glc-beta1->1'Cer <=> N-Acylsphingosine + D-Man-alpha-(1->3)-D-Glc-beta-(1->4)-D-Glc-alpha-1-diphospho-ditrans,octacis-undecaprenol

31359. R45563
   alpha-D-Galactosyl-diphosphoundecaprenol + D-Glc-beta-(1->4)-Glc-alpha-1-diphospho-ditrans,octacis-undecaprenol <=> di-trans,poly-cis-Undecaprenyl diphosphate + D-Man-alpha-(1->3)-D-Glc-beta-(1->4)-D-Glc-alpha-1-diphospho-ditrans,octacis-undecaprenol

31360. R45639
   di-trans,poly-cis-Undecaprenyl diphosphate + D-Galactosyl-(1->3)-beta-D-galactosyl-(1->4)-beta-D-glucosyl-R <=> Alcohol + D-Man-alpha-(1->3)-D-Glc-beta-(1->4)-D-Glc-alpha-1-diphospho-ditrans,octacis-undecaprenol

31361. R46842
   Polyprenylphosphate-glucose + D-Glc-beta-(1->4)-Glc-alpha-1-diphospho-ditrans,octacis-undecaprenol <=> Polyprenyl phosphate + D-Man-alpha-(1->3)-D-Glc-beta-(1->4)-D-Glc-alpha-1-diphospho-ditrans,octacis-undecaprenol

31362. R46913
   Orthophosphate + D-GlcA-beta-(1->2)-D-Man-alpha-(1->3)-D-Glc-beta-(1->4)-D-Glc-alpha-1-diphospho-ditrans,octacis-undecaprenol <=> 1-Phospho-alpha-D-galacturonate + D-Man-alpha-(1->3)-D-Glc-beta-(1->4)-D-Glc-alpha-1-diphospho-ditrans,octacis-undecaprenol

31363. R46950
   beta-D-Mannosylphosphodecaprenol + D-Glc-beta-(1->4)-Glc-alpha-1-diphospho-ditrans,octacis-undecaprenol <=> Decaprenol phosphate + D-Man-alpha-(1->3)-D-Glc-beta-(1->4)-D-Glc-alpha-1-diphospho-ditrans,octacis-undecaprenol

31364. R47063
   beta-D-Glucosyl-1-phosphoundecaprenol + D-Glc-beta-(1->4)-Glc-alpha-1-diphospho-ditrans,octacis-undecaprenol <=> all-trans-Undecaprenyl phosphate + D-Man-alpha-(1->3)-D-Glc-beta-(1->4)-D-Glc-alpha-1-diphospho-ditrans,octacis-undecaprenol

31365. R47152
   6-(D-Glucose-1-phospho)-D-mannosylglycoprotein + D-Glc-beta-(1->4)-Glc-alpha-1-diphospho-ditrans,octacis-undecaprenol <=> 6-Phospho-beta-D-galactoside + D-Man-alpha-(1->3)-D-Glc-beta-(1->4)-D-Glc-alpha-1-diphospho-ditrans,octacis-undecaprenol

31366. R65215
   D-Glucose + D-Man-alpha-(1->3)-D-Glc-beta-(1->4)-D-Glc-alpha-1-diphospho-ditrans,octacis-undecaprenol <=> Isomaltose + D-Glc-beta-(1->4)-Glc-alpha-1-diphospho-ditrans,octacis-undecaprenol

31367. R44420
   dTDP-glucose + alpha-D-Galactosyl-diphosphoundecaprenol <=> dTDP + D-Glc-beta-(1->4)-Glc-alpha-1-diphospho-ditrans,octacis-undecaprenol

31368. R44836
   Polysaccharide + di-trans,poly-cis-Undecaprenyl diphosphate <=> D-Glucose + D-Glc-beta-(1->4)-Glc-alpha-1-diphospho-ditrans,octacis-undecaprenol

31369. R45322
   Glucomannan + di-trans,poly-cis-Undecaprenyl diphosphate <=> Cellobiose + D-Glc-beta-(1->4)-Glc-alpha-1-diphospho-ditrans,octacis-undecaprenol

31370. R45325
   Maltohexaose + di-trans,poly-cis-Undecaprenyl diphosphate <=> Glucomannan + D-Glc-beta-(1->4)-Glc-alpha-1-diphospho-ditrans,octacis-undecaprenol

31371. R42873
   Polysaccharide + ADP-glucose <=> ADP + Glucomannan

31372. R43009
   ADP + Cellopentaose <=> ADP-glucose + Glucomannan

31373. R43262
   UDP + Cellopentaose <=> UDP-glucose + Glucomannan

31374. R43584
   GDP-mannose + Polysaccharide <=> GDP + Glucomannan

31375. R43659
   GDP + Cellopentaose <=> GDP-mannose + Glucomannan

31376. R44049
   Polysaccharide + CDP-glucose <=> CDP + Glucomannan

31377. R44003
   CDP-glucose + beta-Sitosterol <=> CDP + Eleutheroside A

31378. R44004
   CDP + Galactosyl-1-alkyl-2-acylglycerol <=> CDP-glucose + 1-Alkyl-2-acylglycerol

31379. R31837
   Phosphatidylethanolamine + 1-Alkyl-sn-glycerol <=> 1-Alkyl-2-acylglycerol + 1-Acyl-sn-glycero-3-phosphoethanolamine

31380. R31838
   Phosphatidylethanolamine + 1-Alkyl-sn-glycerol <=> 1-Alkyl-2-acylglycerol + 2-Acyl-sn-glycero-3-phosphoethanolamine

31381. R32180
   Phosphatidate + 1-Alkyl-sn-glycerol <=> 1-Acyl-sn-glycerol 3-phosphate + 1-Alkyl-2-acylglycerol

31382. R32181
   Phosphatidate + 1-Alkyl-sn-glycerol <=> 1-Alkyl-2-acylglycerol + 2-Acyl-sn-glycerol 3-phosphate

31383. R32237
   Triacylglycerol + 1-Alkyl-sn-glycerol <=> 1-Alkyl-2-acylglycerol + 1,3-Diacylglycerol

31384. R32353
   Ethanol + 1-Alkyl-2-acylglycerol <=> 1-Alkyl-sn-glycerol + Long-chain-fatty-acyl ethyl ester

31385. R32064
   (-)-Menthol + 1-Alkyl-2-acetyl-sn-glycerol <=> 1-Alkyl-sn-glycerol + (-)-Menthyl acetate

31386. R32367
   Ethanol + 1-Alkyl-2-acetyl-sn-glycerol <=> Ethyl acetate + 1-Alkyl-sn-glycerol

31387. R32514
   Retinol + 1-Alkyl-2-acylglycerol <=> Retinyl ester + 1-Alkyl-sn-glycerol

31388. R32507
   Retinol + Phosphatidylserine <=> Retinyl ester + 2-Acyl-sn-glycero-3-phosphoserine

31389. R32508
   Retinol + Linoleoylphosphatidylcholine <=> Retinyl ester + 1-Linoleoylglycerophosphocholine

31390. R32509
   Retinol + Nucleoside 5'-phosphoacylate <=> 5'-Phosphomononucleotide + Retinyl ester

31391. R32347
   Ethanol + Nucleoside 5'-phosphoacylate <=> 5'-Phosphomononucleotide + Long-chain-fatty-acyl ethyl ester

31392. R32589
   CDP-glycerol + Nucleoside 5'-phosphoacylate <=> 5'-Phosphomononucleotide + CDP-acylglycerol

31393. R33332
   Coniferyl alcohol + Nucleoside 5'-phosphoacylate <=> 5'-Phosphomononucleotide + Coniferyl ester

31394. R33625
   sn-Glycero-3-phosphocholine + Nucleoside 5'-phosphoacylate <=> 5'-Phosphomononucleotide + 2-Acyl-sn-glycero-3-phosphocholine

31395. R33626
   sn-Glycero-3-phosphocholine + Nucleoside 5'-phosphoacylate <=> 5'-Phosphomononucleotide + 1-Acyl-sn-glycero-3-phosphocholine

31396. R33682
   1-Acyl-sn-glycerol 3-phosphate + Nucleoside 5'-phosphoacylate <=> 5'-Phosphomononucleotide + Phosphatidate

31397. R33758
   Tropine + Nucleoside 5'-phosphoacylate <=> 5'-Phosphomononucleotide + O-Acyltropine

31398. R35489
   sn-Glycero-3-phospho-1-inositol + Nucleoside 5'-phosphoacylate <=> 5'-Phosphomononucleotide + 1-Acylglycerophosphoinositol

31399. R35530
   sn-Glycero-3-phosphoethanolamine + Nucleoside 5'-phosphoacylate <=> 5'-Phosphomononucleotide + 1-Acyl-sn-glycero-3-phosphoethanolamine

31400. R35531
   sn-Glycero-3-phosphoethanolamine + Nucleoside 5'-phosphoacylate <=> 5'-Phosphomononucleotide + 2-Acyl-sn-glycero-3-phosphoethanolamine

31401. R36899
   1-Acylglycerol + Nucleoside 5'-phosphoacylate <=> Diacylglycerol + 5'-Phosphomononucleotide

31402. R30133
   Diacylglycerol + 5'-Acylphosphoadenosine <=> AMP + Triacylglycerol

31403. R30135
   Diacylglycerol + 3beta-Hydroxysteroid ester <=> Triacylglycerol + 3beta-Hydroxysteroid

31404. R31839
   Phosphatidylethanolamine + 3beta-Hydroxysteroid <=> 3beta-Hydroxysteroid ester + 1-Acyl-sn-glycero-3-phosphoethanolamine

31405. R31840
   Phosphatidylethanolamine + 3beta-Hydroxysteroid <=> 3beta-Hydroxysteroid ester + 2-Acyl-sn-glycero-3-phosphoethanolamine

31406. R32182
   Phosphatidate + 3beta-Hydroxysteroid <=> 1-Acyl-sn-glycerol 3-phosphate + 3beta-Hydroxysteroid ester

31407. R32183
   Phosphatidate + 3beta-Hydroxysteroid <=> 3beta-Hydroxysteroid ester + 2-Acyl-sn-glycerol 3-phosphate

31408. R32238
   Triacylglycerol + 3beta-Hydroxysteroid <=> 3beta-Hydroxysteroid ester + 1,3-Diacylglycerol

31409. R32358
   Ethanol + 3beta-Hydroxysteroid ester <=> 3beta-Hydroxysteroid + Long-chain-fatty-acyl ethyl ester

31410. R32518
   Retinol + 3beta-Hydroxysteroid ester <=> Retinyl ester + 3beta-Hydroxysteroid

31411. R32510
   Retinol + Palmitoylphosphatidylcholine <=> Retinyl ester + 1-Palmitoylglycerophosphocholine

31412. R32513
   Retinol + 5'-Acylphosphouridine <=> Xanthosine 5'-phosphate + Retinyl ester

31413. R32515
   Retinol + 5'-Acylphosphoadenosine <=> AMP + Retinyl ester

31414. R32519
   Retinol + Oleoylphosphatidylcholine <=> Retinyl ester + 1-Oleoylglycerophosphocholine

31415. R32520
   Retinol + 1,2-Diacyl-3-beta-D-galactosyl-sn-glycerol <=> Retinyl ester + 2-Acyl-3-O-(beta-D-galactosyl)-sn-glycerol

31416. R32522
   Retinol + 1-Alkyl-2-acylglycerophosphoethanolamine <=> Retinyl ester + 1-Alkyl-sn-glycero-3-phosphoethanolamine

31417. R32524
   Retinol + 1-Acyl-sn-glycero-3-phosphocholine <=> sn-Glycero-3-phosphocholine + Retinyl ester

31418. R32525
   Retinol + 2-Acyl-sn-glycero-3-phosphocholine <=> sn-Glycero-3-phosphocholine + Retinyl ester

31419. R32527
   Retinol + 2-Acyl-3-O-(beta-D-galactosyl)-sn-glycerol <=> Retinyl ester + 3-beta-D-Galactosyl-sn-glycerol

31420. R32528
   Retinol + 1-O-Alkyl-2-acetyl-3-acyl-sn-glycerol <=> Retinyl ester + 1-Alkyl-2-acetyl-sn-glycerol

31421. R32529
   Retinol + 1-Acyl-sn-glycero-3-phosphoethanolamine <=> sn-Glycero-3-phosphoethanolamine + Retinyl ester

31422. R31833
   Phosphatidylethanolamine + sn-Glycero-3-phosphoethanolamine <=> 1-Acyl-sn-glycero-3-phosphoethanolamine + 2-Acyl-sn-glycero-3-phosphoethanolamine

31423. R31824
   Phosphatidylethanolamine + sn-Glycero-3-phosphocholine <=> 1-Acyl-sn-glycero-3-phosphocholine + 1-Acyl-sn-glycero-3-phosphoethanolamine

31424. R31825
   Phosphatidylethanolamine + sn-Glycero-3-phosphocholine <=> 1-Acyl-sn-glycero-3-phosphocholine + 2-Acyl-sn-glycero-3-phosphoethanolamine

31425. R32168
   Phosphatidate + sn-Glycero-3-phosphocholine <=> 1-Acyl-sn-glycerol 3-phosphate + 1-Acyl-sn-glycero-3-phosphocholine

31426. R32169
   Phosphatidate + sn-Glycero-3-phosphocholine <=> 2-Acyl-sn-glycerol 3-phosphate + 1-Acyl-sn-glycero-3-phosphocholine

31427. R31860
   Phosphatidylethanolamine + 2-Acyl-sn-glycerol 3-phosphate <=> Phosphatidate + 2-Acyl-sn-glycero-3-phosphoethanolamine

31428. R28849
   sn-Glycerol 3-phosphate + Phosphatidate <=> 2 1-Acyl-sn-glycerol 3-phosphate

31429. R28846
   sn-Glycerol 3-phosphate + Phosphatidylethanolamine <=> 1-Acyl-sn-glycerol 3-phosphate + 2-Acyl-sn-glycero-3-phosphoethanolamine

31430. R31809
   Phosphatidylethanolamine + Monolysocardiolipin <=> 2-Acyl-sn-glycero-3-phosphoethanolamine + Cardiolipin

31431. R31823
   Phosphatidylethanolamine + sn-Glycero-3-phosphocholine <=> 2-Acyl-sn-glycero-3-phosphocholine + 2-Acyl-sn-glycero-3-phosphoethanolamine

31432. R30370
   Cholesterol + Palmitoylphosphatidylcholine <=> 2-Acyl-sn-glycero-3-phosphocholine + Cholesteryl palmitate

31433. R31607
   L-Carnitine + Palmitoylphosphatidylcholine <=> L-Palmitoylcarnitine + 2-Acyl-sn-glycero-3-phosphocholine

31434. R31596
   L-Carnitine + Dolichyl palmitate <=> Dolichol + L-Palmitoylcarnitine

31435. R31597
   L-Carnitine + Retinyl palmitate <=> Retinol + L-Palmitoylcarnitine

31436. R31598
   L-Carnitine + Ecdysone palmitate <=> Ecdysone + L-Palmitoylcarnitine

31437. R31615
   L-Carnitine + O-Palmitoylglycoprotein <=> Tropomyosin + L-Palmitoylcarnitine

31438. R31633
   L-Carnitine + 1-Palmitoylglycerophosphocholine <=> sn-Glycero-3-phosphocholine + L-Palmitoylcarnitine

31439. R31637
   L-Carnitine + alpha,alpha'-Trehalose 6-palmitate <=> alpha,alpha-Trehalose + L-Palmitoylcarnitine

31440. R31705
   L-Carnitine + Chloramphenicol palmitate <=> Chloramphenicol + L-Palmitoylcarnitine

31441. R37339
   Apocytochrome c + L-Palmitoylcarnitine <=> L-Carnitine + Protein L-cysteine + S-Palmitoylprotein

31442. R32494
   Retinol + S-Palmitoylprotein <=> Retinyl palmitate + Protein L-cysteine

31443. R30361
   Cholesterol + Retinyl palmitate <=> Retinol + Cholesteryl palmitate

31444. R31944
   Dolichol + Retinyl palmitate <=> Retinol + Dolichyl palmitate

31445. R31945
   Dolichol + Ecdysone palmitate <=> Ecdysone + Dolichyl palmitate

31446. R31951
   Dolichol + Palmitoylphosphatidylcholine <=> Dolichyl palmitate + 2-Acyl-sn-glycero-3-phosphocholine

31447. R31956
   Dolichol + O-Palmitoylglycoprotein <=> Tropomyosin + Dolichyl palmitate

31448. R31963
   Dolichol + 1-Palmitoylglycerophosphocholine <=> sn-Glycero-3-phosphocholine + Dolichyl palmitate

31449. R31967
   Dolichol + alpha,alpha'-Trehalose 6-palmitate <=> alpha,alpha-Trehalose + Dolichyl palmitate

31450. R31979
   Dolichol + Chloramphenicol palmitate <=> Chloramphenicol + Dolichyl palmitate

31451. R31980
   Dolichol + 1-Hexadecyl hexadecanoate <=> 1-Hexadecanol + Dolichyl palmitate

31452. R37336
   Apocytochrome c + Dolichyl palmitate <=> Dolichol + Protein L-cysteine + S-Palmitoylprotein

31453. R32541
   Ecdysone + S-Palmitoylprotein <=> Ecdysone palmitate + Protein L-cysteine

31454. R30362
   Cholesterol + Ecdysone palmitate <=> Ecdysone + Cholesteryl palmitate

31455. R20177
   Oxygen + 2 H+ + 2-Deoxyecdysone <=> H2O + Ecdysone

31456. R32505
   Retinol + Ecdysone palmitate <=> Ecdysone + Retinyl palmitate

31457. R32511
   Retinol + Palmitoylphosphatidylcholine <=> Retinyl palmitate + 2-Acyl-sn-glycero-3-phosphocholine

31458. R32516
   Retinol + O-Palmitoylglycoprotein <=> Tropomyosin + Retinyl palmitate

31459. R32523
   Retinol + 1-Palmitoylglycerophosphocholine <=> sn-Glycero-3-phosphocholine + Retinyl palmitate

31460. R32526
   Retinol + alpha,alpha'-Trehalose 6-palmitate <=> alpha,alpha-Trehalose + Retinyl palmitate

31461. R32538
   Retinol + Chloramphenicol palmitate <=> Chloramphenicol + Retinyl palmitate

31462. R32539
   Retinol + 1-Hexadecyl hexadecanoate <=> 1-Hexadecanol + Retinyl palmitate

31463. R37337
   Apocytochrome c + Retinyl palmitate <=> Retinol + Protein L-cysteine + S-Palmitoylprotein

31464. R33598
   sn-Glycero-3-phosphocholine + S-Palmitoylprotein <=> Protein L-cysteine + 1-Palmitoylglycerophosphocholine

31465. R34329
   1-Hexadecanol + S-Palmitoylprotein <=> Protein L-cysteine + 1-Hexadecyl hexadecanoate

31466. R32548
   Ecdysone + 1-Hexadecyl hexadecanoate <=> 1-Hexadecanol + Ecdysone palmitate

31467. R32542
   Ecdysone + Palmitoylphosphatidylcholine <=> Ecdysone palmitate + 2-Acyl-sn-glycero-3-phosphocholine

31468. R32543
   Ecdysone + O-Palmitoylglycoprotein <=> Tropomyosin + Ecdysone palmitate

31469. R32544
   Ecdysone + 1-Palmitoylglycerophosphocholine <=> sn-Glycero-3-phosphocholine + Ecdysone palmitate

31470. R32545
   Ecdysone + alpha,alpha'-Trehalose 6-palmitate <=> alpha,alpha-Trehalose + Ecdysone palmitate

31471. R32547
   Ecdysone + Chloramphenicol palmitate <=> Chloramphenicol + Ecdysone palmitate

31472. R37338
   Apocytochrome c + Ecdysone palmitate <=> Ecdysone + Protein L-cysteine + S-Palmitoylprotein

31473. R34349
   Tropomyosin + S-Palmitoylprotein <=> Protein L-cysteine + O-Palmitoylglycoprotein

31474. R34698
   Chloramphenicol + S-Palmitoylprotein <=> Protein L-cysteine + Chloramphenicol palmitate

31475. R35119
   alpha,alpha-Trehalose + S-Palmitoylprotein <=> Protein L-cysteine + alpha,alpha'-Trehalose 6-palmitate

31476. R37333
   Apocytochrome c + Methyl palmitate <=> Methanol + Protein L-cysteine + S-Palmitoylprotein

31477. R29572
   Methanol + alpha-D-Glutamyl phosphate <=> Orthophosphate + L-Glutamate methylester

31478. R26345
   5,6,7,8-Tetrahydromethanopterin|H4MPT|Tetrahydromethanopterin| + L-Glutamate methylester <=> L-Glutamate + 5-Methyl-5,6,7,8-tetrahydromethanopterin|5-Methyltetrahydromethanopterin|5-Methyl-H4MPT|

31479. R26617
   L-Homocysteine + N-Methyl-L-glutamate <=> L-Glutamate + L-Methionine

31480. R27051
   L-Glutamate + N-Formyldemecolcine <=> N-Formyl-L-glutamate + Demecolcine

31481. R27062
   Amino acid + N-Formyldemecolcine <=> N-Formyl amino acid + Demecolcine

31482. R27064
   Amino acid + 10-Formyltetrahydrofolate <=> Tetrahydrofolate + N-Formyl amino acid

31483. R27065
   Amino acid + 5-Formyl-5,6,7,8-tetrahydromethanopterin <=> 5,6,7,8-Tetrahydromethanopterin|H4MPT|Tetrahydromethanopterin| + N-Formyl amino acid

31484. R26326
   5,6,7,8-Tetrahydromethanopterin|H4MPT|Tetrahydromethanopterin| + Protein L-isoaspartate methyl ester <=> Protein L-isoaspartate + 5-Methyl-5,6,7,8-tetrahydromethanopterin|5-Methyltetrahydromethanopterin|5-Methyl-H4MPT|

31485. R25698
   S-Adenosyl-L-methionine|S-Adenosylmethionine|AdoMet|SAM| + Protein L-isoaspartate <=> S-Adenosyl-L-homocysteine|S-Adenosylhomocysteine| + Protein L-isoaspartate methyl ester

31486. R25697
   S-Adenosyl-L-methionine|S-Adenosylmethionine|AdoMet|SAM| + L-2,4-Diaminobutanoate <=> S-Adenosyl-L-homocysteine|S-Adenosylhomocysteine| + (2R,4S)-2,4-Diaminopentanoate

31487. R25701
   S-Adenosyl-L-methionine|S-Adenosylmethionine|AdoMet|SAM| + 3-Amino-L-alanine <=> S-Adenosyl-L-homocysteine|S-Adenosylhomocysteine| + 3-Methylamino-L-alanine

31488. R25703
   S-Adenosyl-L-methionine|S-Adenosylmethionine|AdoMet|SAM| + N(omega)-Nitro-L-arginine <=> S-Adenosyl-L-homocysteine|S-Adenosylhomocysteine| + N(omega)-Nitro-L-arginine methyl ester

31489. R25707
   S-Adenosyl-L-homocysteine|S-Adenosylhomocysteine| + (-)-Vestitone <=> S-Adenosyl-L-methionine|S-Adenosylmethionine|AdoMet|SAM| + 2'-Hydroxydihydrodaidzein

31490. R25708
   S-Adenosyl-L-methionine|S-Adenosylmethionine|AdoMet|SAM| + Coenzyme M <=> S-Adenosyl-L-homocysteine|S-Adenosylhomocysteine| + 2-(Methylthio)ethanesulfonate

31491. R25711
   S-Adenosyl-L-methionine|S-Adenosylmethionine|AdoMet|SAM| + 4-Hydroxy-2-oxopentanoate <=> S-Adenosyl-L-homocysteine|S-Adenosylhomocysteine| + 4-Hydroxy-2-oxohexanoic acid

31492. R25712
   S-Adenosyl-L-homocysteine|S-Adenosylhomocysteine| + Paeonol <=> S-Adenosyl-L-methionine|S-Adenosylmethionine|AdoMet|SAM| + 2',4'-Dihydroxyacetophenone

31493. R25713
   S-Adenosyl-L-methionine|S-Adenosylmethionine|AdoMet|SAM| + 2,4-Dichlorophenoxyacetate <=> S-Adenosyl-L-homocysteine|S-Adenosylhomocysteine| + 2,4-DP

31494. R25714
   S-Adenosyl-L-methionine|S-Adenosylmethionine|AdoMet|SAM| + 2-Amino-2-methylpropanoate <=> S-Adenosyl-L-homocysteine|S-Adenosylhomocysteine| + 2-Amino-2-methylbutanoate

31495. R25720
   S-Adenosyl-L-methionine|S-Adenosylmethionine|AdoMet|SAM| + Dopamine <=> S-Adenosyl-L-homocysteine|S-Adenosylhomocysteine| + Epinine

31496. R25721
   S-Adenosyl-L-methionine|S-Adenosylmethionine|AdoMet|SAM| + N-(Carboxymethyl)-D-alanine <=> S-Adenosyl-L-homocysteine|S-Adenosylhomocysteine| + Alanopine

31497. R25723
   S-Adenosyl-L-methionine|S-Adenosylmethionine|AdoMet|SAM| + Juglone <=> S-Adenosyl-L-homocysteine|S-Adenosylhomocysteine| + Ramentaceone

31498. R25724
   S-Adenosyl-L-methionine|S-Adenosylmethionine|AdoMet|SAM| + Glucuronoxylan D-glucuronate <=> S-Adenosyl-L-homocysteine|S-Adenosylhomocysteine| + Glucuronoxylan 4-O-methyl-D-glucuronate

31499. R25728
   S-Adenosyl-L-methionine|S-Adenosylmethionine|AdoMet|SAM| + 2,3-Dihydroxy-3-methylbutanoate <=> S-Adenosyl-L-homocysteine|S-Adenosylhomocysteine| + 2,3-Dihydroxy-3-methylpentanoate

31500. R25729
   S-Adenosyl-L-homocysteine|S-Adenosylhomocysteine| + 3-Methoxy-4-hydroxyphenylacetaldehyde <=> S-Adenosyl-L-methionine|S-Adenosylmethionine|AdoMet|SAM| + 3,4-Dihydroxyphenylacetaldehyde

31501. R25731
   S-Adenosyl-L-methionine|S-Adenosylmethionine|AdoMet|SAM| + Flavonol 3-O-D-xylosylglucoside <=> S-Adenosyl-L-homocysteine|S-Adenosylhomocysteine| + Flavonol 3-O-[alpha-L-rhamnosyl-(1->6)-beta-D-glucoside]

31502. R25734
   S-Adenosyl-L-methionine|S-Adenosylmethionine|AdoMet|SAM| + 1,4-alpha-D-Glucooligosaccharide <=> S-Adenosyl-L-homocysteine|S-Adenosylhomocysteine| + Oligosaccharide containing 6-methyl-D-glucose units

31503. R25735
   S-Adenosyl-L-methionine|S-Adenosylmethionine|AdoMet|SAM| + 2,5-Dihydro-5-oxofuran-2-acetate <=> S-Adenosyl-L-homocysteine|S-Adenosylhomocysteine| + 3-Methylmuconolactone

31504. R25736
   S-Adenosyl-L-methionine|S-Adenosylmethionine|AdoMet|SAM| + 2,5-Dihydro-5-oxofuran-2-acetate <=> S-Adenosyl-L-homocysteine|S-Adenosylhomocysteine| + 4-Methylmuconolactone

31505. R25738
   S-Adenosyl-L-methionine|S-Adenosylmethionine|AdoMet|SAM| + 3,5-Dihydroxy-1,4-naphthoquinone <=> S-Adenosyl-L-homocysteine|S-Adenosylhomocysteine| + Droserone

31506. R25742
   S-Adenosyl-L-homocysteine|S-Adenosylhomocysteine| + N-Benzoyl-4-methoxyanthranilate <=> S-Adenosyl-L-methionine|S-Adenosylmethionine|AdoMet|SAM| + N-Benzoyl-4-hydroxyanthranilate

31507. R25743
   S-Adenosyl-L-methionine|S-Adenosylmethionine|AdoMet|SAM| + Octopamine <=> S-Adenosyl-L-homocysteine|S-Adenosylhomocysteine| + (-)-Sympatol

31508. R20490
   Oxygen + 2 H+ + N-Methyltyramine <=> H2O + (-)-Sympatol

31509. R22053
   NADH|DPNH|Reducednicotinamide adenine dinucleotide| + H+ + (-)-Sympatol <=> H2O + NAD+|NAD|Nicotinamideadenine dinucleotide|DPN|Diphosphopyridinenucleotide|Nadide| + N-Methyltyramine

31510. R26379
   5,6,7,8-Tetrahydromethanopterin|H4MPT|Tetrahydromethanopterin| + Hordenine <=> N-Methyltyramine + 5-Methyl-5,6,7,8-tetrahydromethanopterin|5-Methyltetrahydromethanopterin|5-Methyl-H4MPT|

31511. R26641
   L-Homocysteine + N-Methyltyramine <=> L-Methionine + Tyramine

31512. R41596
   Tyramine + gamma-L-Glutamyl-[acp] <=> Thiol + gamma-Glutamyltyramine

31513. R34727
   Chloramphenicol + Acetyl-[acyl-carrier protein] <=> Thiol + Chloramphenicol 3-acetate

31514. R34740
   Chloramphenicol + Hexadecanoyl-[acp] <=> Thiol + Chloramphenicol palmitate

31515. R34869
   Estradiol-17beta + Acetyl-[acyl-carrier protein] <=> Thiol + beta-Estradiol 17-acetate

31516. R30518
   Orthophosphate + beta-Estradiol 17-acetate <=> Acetyl phosphate + Estradiol-17beta

31517. R29773
   Phenol + Acetyl phosphate <=> Orthophosphate + Phenyl acetate

31518. R29742
   Phenol + Pinobanksin 3-O-acetate <=> Phenyl acetate + Pinobanksin

31519. R29743
   Phenol + Acetylintermedine <=> Phenyl acetate + Indicine

31520. R29749
   Phenol + Acetylshikonin <=> Phenyl acetate + Alkannin

31521. R29760
   Phenol + Fusarenone X <=> Phenyl acetate + Nivalenol

31522. R19967
   Oxygen + 2 H+ + Vomitoxin <=> H2O + Nivalenol

31523. R28671
   L-Serine + Fusarenone X <=> O-Acetyl-L-serine + Nivalenol

31524. R30551
   Acetyl phosphate + Nivalenol <=> Orthophosphate + Fusarenone X

31525. R30648
   L-Homoserine + Fusarenone X <=> O-Acetyl-L-homoserine + Nivalenol

31526. R30926
   N-Acetylneuraminate + Fusarenone X <=> N-Acetyl-7-O-acetylneuraminate + Nivalenol

31527. R30929
   N-Acetylneuraminate + Cerberin <=> N-Acetyl-7-O-acetylneuraminate + Neriifolin

31528. R30932
   N-Acetylneuraminate + Coniferyl acetate <=> Coniferyl alcohol + N-Acetyl-7-O-acetylneuraminate

31529. R30947
   N-Acetylneuraminate + Coumaryl acetate <=> 4-Coumaryl alcohol + N-Acetyl-7-O-acetylneuraminate

31530. R30535
   Acetyl phosphate + 4-Coumaryl alcohol <=> Orthophosphate + Coumaryl acetate

31531. R30655
   L-Homoserine + Coumaryl acetate <=> O-Acetyl-L-homoserine + 4-Coumaryl alcohol

31532. R30948
   N-Acetylneuraminate + Coumaryl acetate <=> 4-Coumaryl alcohol + N-Acetyl-4-O-acetylneuraminate

31533. R30949
   N-Acetylneuraminate + Coumaryl acetate <=> 4-Coumaryl alcohol + N-Acetyl-9-O-acetylneuraminate

31534. R31565
   L-Carnitine + Coumaryl acetate <=> O-Acetylcarnitine + 4-Coumaryl alcohol

31535. R31516
   L-Carnitine + beta-Estradiol 17-acetate <=> Estradiol-17beta + O-Acetylcarnitine

31536. R31527
   L-Carnitine + 3beta-Hydroxy-5alpha-pregnan-20-one acetate <=> O-Acetylcarnitine + Pregnanolone

31537. R31532
   L-Carnitine + 17-O-Acetylajmaline <=> O-Acetylcarnitine + Ajmaline

31538. R31533
   L-Carnitine + Pinobanksin 3-O-acetate <=> O-Acetylcarnitine + Pinobanksin

31539. R31534
   L-Carnitine + Acetylintermedine <=> O-Acetylcarnitine + Indicine

31540. R31542
   L-Carnitine + Acetylshikonin <=> O-Acetylcarnitine + Alkannin

31541. R31556
   L-Carnitine + Methylazoxymethanol acetate <=> Methylazoxymethanol + O-Acetylcarnitine

31542. R32033
   (-)-Menthol + Methylazoxymethanol acetate <=> Methylazoxymethanol + (-)-Menthyl acetate

31543. R32307
   Ethanol + Methylazoxymethanol acetate <=> Ethyl acetate + Methylazoxymethanol

31544. R32814
   Testosterone + Methylazoxymethanol acetate <=> Methylazoxymethanol + Testosterone acetate

31545. R33302
   Coniferyl alcohol + Methylazoxymethanol acetate <=> Methylazoxymethanol + Coniferyl acetate

31546. R29762
   Phenol + Coniferyl acetate <=> Phenyl acetate + Coniferyl alcohol

31547. R29761
   Phenol + Cerberin <=> Phenyl acetate + Neriifolin

31548. R29771
   Phenol + Loganin pentaacetate <=> Phenyl acetate + 7-Epiloganin tetraacetate

31549. R29772
   Phenol + 1-Radyl-2-acetyl-sn-glycero-3-phospholipid <=> Phenyl acetate + 1-Organyl-2-lyso-sn-glycero-3-phospholipid

31550. R28685
   L-Serine + 1-Radyl-2-acetyl-sn-glycero-3-phospholipid <=> O-Acetyl-L-serine + 1-Organyl-2-lyso-sn-glycero-3-phospholipid

31551. R30497
   Acetyl phosphate + 1-Organyl-2-lyso-sn-glycero-3-phospholipid <=> Orthophosphate + 1-Radyl-2-acetyl-sn-glycero-3-phospholipid

31552. R30660
   L-Homoserine + 1-Radyl-2-acetyl-sn-glycero-3-phospholipid <=> O-Acetyl-L-homoserine + 1-Organyl-2-lyso-sn-glycero-3-phospholipid

31553. R30962
   N-Acetylneuraminate + 1-Radyl-2-acetyl-sn-glycero-3-phospholipid <=> N-Acetyl-7-O-acetylneuraminate + 1-Organyl-2-lyso-sn-glycero-3-phospholipid

31554. R30959
   N-Acetylneuraminate + Loganin pentaacetate <=> N-Acetyl-7-O-acetylneuraminate + 7-Epiloganin tetraacetate

31555. R30965
   N-Acetylneuraminate + Ethyl acetate <=> Ethanol + N-Acetyl-7-O-acetylneuraminate

31556. R30968
   N-Acetylneuraminate + Cephalosporin C <=> Deacetylcephalosporin C + N-Acetyl-7-O-acetylneuraminate

31557. R28690
   L-Serine + Cephalosporin C <=> O-Acetyl-L-serine + Deacetylcephalosporin C

31558. R28727
   L-Serine + O-Carbamoyl-deacetylcephalosporin C <=> O-Carbamoyl-L-serine + Deacetylcephalosporin C

31559. R28683
   L-Serine + O-Carbamoyladenylate <=> AMP + O-Carbamoyl-L-serine

31560. R28686
   L-Serine + Carbamoyl phosphate <=> Orthophosphate + O-Carbamoyl-L-serine

31561. R28731
   L-Serine + Chlorphenesin carbamate <=> O-Carbamoyl-L-serine + Chlorphenesin

31562. R28768
   L-Serine + Saxitoxin <=> O-Carbamoyl-L-serine + Decarbamoylsaxitoxin

31563. R29663
   Methanol + Saxitoxin <=> Methyl carbamate + Decarbamoylsaxitoxin

31564. R29613
   Methanol + O-Carbamoyl-deacetylcephalosporin C <=> Deacetylcephalosporin C + Methyl carbamate

31565. R29614
   Methanol + Bethanechol <=> 2-Methylcholine + Methyl carbamate

31566. R29618
   Methanol + Chlorphenesin carbamate <=> Chlorphenesin + Methyl carbamate

31567. R130267
   H2O + Allophanic acid methyl ester <=> Carbamate + Methyl carbamate

31568. R129941
   H2O + Semicarbazide <=> Carbamate + Hydrazine

31569. R129964
   H2O + L-Homocitrulline <=> L-Lysine + Carbamate

31570. R129977
   H2O + 3-Ureidopropionate <=> beta-Alanine + Carbamate

31571. R130132
   H2O + 3-Ureidoisobutyrate <=> (R)-3-Amino-2-methylpropanoate + Carbamate

31572. R47812
   Pyruvate + (R)-3-Amino-2-methylpropanoate <=> L-Alanine + 2-Methyl-3-oxopropanoate

31573. R10093
   Urea + 2-Methyl-3-oxopropanoate + FADH2 <=> H2O + FAD + 3-Ureidoisobutyrate

31574. R19617
   2 NADPH + Oxygen + H+ + Methyloxaloacetate <=> H2O + 2 NADP+|NADP|Nicotinamideadenine dinucleotide phosphate|beta-Nicotinamideadenine dinucleotide phosphate|TPN|Triphosphopyridinenucleotide| + HCO3-|Bicarbonate|Hydrogencarbonate|Acidcarbonate| + 2-Methyl-3-oxopropanoate

31575. R19395
   2 NADPH + Oxygen + H+ + 5-Guanidino-2-oxopentanoate <=> H2O + 2 NADP+|NADP|Nicotinamideadenine dinucleotide phosphate|beta-Nicotinamideadenine dinucleotide phosphate|TPN|Triphosphopyridinenucleotide| + HCO3-|Bicarbonate|Hydrogencarbonate|Acidcarbonate| + 4-Guanidinobutanal

31576. R10435
   Hydrogen peroxide|H2O2|Oxydol| + 4-Guanidino-1-butanol <=> 2 H2O + 4-Guanidinobutanal

31577. R14781
   H2O + NADP+|NADP|Nicotinamideadenine dinucleotide phosphate|beta-Nicotinamideadenine dinucleotide phosphate|TPN|Triphosphopyridinenucleotide| + 4-Guanidinobutanoate <=> NADPH + Oxygen + H+ + 4-Guanidinobutanal

31578. R47473
   Pyridoxal phosphate + Agmatine <=> Pyridoxamine phosphate + 4-Guanidinobutanal

31579. R47663
   S-Adenosyl-L-methionine|S-Adenosylmethionine|AdoMet|SAM| + 4-Guanidinobutanal <=> Agmatine + S-Adenosyl-4-methylthio-2-oxobutanoate

31580. R41505
   Agmatine + S-Acetyldihydrolipoamide <=> Dihydrolipoamide + Acetylagmatine

31581. R41506
   Agmatine + S-Acetylphosphopantetheine <=> Pantetheine 4'-phosphate + Acetylagmatine

31582. R35272
   Pantetheine 4'-phosphate + 3beta-Hydroxy-5alpha-pregnan-20-one acetate <=> S-Acetylphosphopantetheine + Pregnanolone

31583. R35273
   Pantetheine 4'-phosphate + 17-O-Acetylajmaline <=> S-Acetylphosphopantetheine + Ajmaline

31584. R35274
   Pantetheine 4'-phosphate + Pinobanksin 3-O-acetate <=> S-Acetylphosphopantetheine + Pinobanksin

31585. R35275
   Pantetheine 4'-phosphate + Acetylintermedine <=> S-Acetylphosphopantetheine + Indicine

31586. R35276
   Pantetheine 4'-phosphate + Platycodin C <=> S-Acetylphosphopantetheine + Platycodin D

31587. R32799
   Testosterone + Platycodin C <=> Testosterone acetate + Platycodin D

31588. R32925
   Testosterone + Platycodin A <=> Testosterone acetate + Platycodin D

31589. R33284
   Coniferyl alcohol + Platycodin C <=> Platycodin D + Coniferyl acetate

31590. R33439
   Coniferyl alcohol + Platycodin A <=> Platycodin D + Coniferyl acetate

31591. R33468
   beta-D-Galactoside + Platycodin C <=> 6-Acetyl-beta-D-galactoside + Platycodin D

31592. R33581
   beta-D-Galactoside + Platycodin A <=> 6-Acetyl-beta-D-galactoside + Platycodin D

31593. R33712
   Tropine + Platycodin C <=> Acetyltropine + Platycodin D

31594. R32922
   Testosterone + Acetyltropine <=> Tropine + Testosterone acetate

31595. R29788
   Phenol + Testosterone acetate <=> Testosterone + Phenyl acetate

31596. R14094
   NADPH + Oxygen + H+ + 3-Oxo-delta4-steroid <=> H2O + NADP+|NADP|Nicotinamideadenine dinucleotide phosphate|beta-Nicotinamideadenine dinucleotide phosphate|TPN|Triphosphopyridinenucleotide| + Testosterone

31597. R17364
   NADPH + Oxygen + H+ + Testosterone <=> H2O + NADP+|NADP|Nicotinamideadenine dinucleotide phosphate|beta-Nicotinamideadenine dinucleotide phosphate|TPN|Triphosphopyridinenucleotide| + 4beta,5-Epoxy-17beta-hydroxy-5beta-androstan-3-one

31598. R17541
   NADH|DPNH|Reducednicotinamide adenine dinucleotide| + Oxygen + H+ + Testosterone <=> H2O + NAD+|NAD|Nicotinamideadenine dinucleotide|DPN|Diphosphopyridinenucleotide|Nadide| + 4beta,5-Epoxy-17beta-hydroxy-5beta-androstan-3-one

31599. R17004
   H2O + NAD+|NAD|Nicotinamideadenine dinucleotide|DPN|Diphosphopyridinenucleotide|Nadide| + 4-Hydroxy-6-methylpretetramide <=> NADH|DPNH|Reducednicotinamide adenine dinucleotide| + Oxygen + H+ + 6-Methylpretetramide

31600. R17005
   H2O + NAD+|NAD|Nicotinamideadenine dinucleotide|DPN|Diphosphopyridinenucleotide|Nadide| + Erythronolide B <=> NADH|DPNH|Reducednicotinamide adenine dinucleotide| + Oxygen + H+ + 6-Deoxyerythronolide B

31601. R20635
   H2O + Erythronolide B <=> Oxygen + 2 H+ + 6-Deoxyerythronolide B

31602. R17009
   H2O + NAD+|NAD|Nicotinamideadenine dinucleotide|DPN|Diphosphopyridinenucleotide|Nadide| + Doxercalciferol <=> NADH|DPNH|Reducednicotinamide adenine dinucleotide| + Oxygen + H+ + Vitamin D2